One subsystem of Lactobacillus casei strain 844_LCAS (Tjmoutinho/Lactobacillus), a genome-scale metabolic model of Lacticaseibacillus casei: 12 reactions and 9 genes.
The model file names no subsystems; reactions are grouped by the subsystem or pathway that their identifiers have in BiGG, VMH, KEGG or MetaCyc, so a group may be only a fragment of its pathway.

reaction | equation | compartment | EC | gene rule | PMID
ATP:L-glutamate 5-phosphotransferase | ATP + L-Glutamate ⇌ ADP + L-Glutamyl 5-phosphate | cytosol | 2.7.2.11 | 1582__SBML_DOTSBML_DOT__peg.1660 | -
L-glutamate-5-semialdehyde:NADP+ 5-oxidoreductase (phosphorylating) | NADPH + H+ + L-Glutamyl 5-phosphate → NADP + Phosphate + L-Glutamate5-semialdehyde | cytosol | 1.2.1.41 | 1582__SBML_DOTSBML_DOT__peg.1661 | -
L-glutamate 5-semialdehyde dehydratase (spontaneous) | L-Glutamate5-semialdehyde → H2O + H+ + 1-Pyrroline-5-carboxylate | cytosol | - | - | -
L-Proline:NADP+ 5-oxidoreductase | NADP + L-Proline ⇌ NADPH + 2 H+ + 1-Pyrroline-5-carboxylate | cytosol | 1.5.1.2 | 1582__SBML_DOTSBML_DOT__peg.922 | -
L-Proline:NAD+ 5-oxidoreductase | NAD + L-Proline ⇌ NADH + 2 H+ + 1-Pyrroline-5-carboxylate | cytosol | 1.5.1.2 | 1582__SBML_DOTSBML_DOT__peg.922 | -
L-Ornithine:2-oxo-acid aminotransferase | L-Glutamate + L-Glutamate5-semialdehyde → 2-Oxoglutarate + Ornithine | cytosol | 2.6.1.13 | - | -
L-ornithine carboxy-lyase (putrescine-forming) | Ornithine + H+ → CO2 + Putrescine | cytosol | 4.1.1.17 | 1582__SBML_DOTSBML_DOT__peg.2870 or 1582__SBML_DOTSBML_DOT__peg.1249 | -
L-ornithine ammonia-lyase (cyclizing; L-proline-forming) | Ornithine → NH3 + L-Proline | cytosol | 4.3.1.12 | 1582__SBML_DOTSBML_DOT__peg.563 | -
L-Arginine:4-aminobutanoate amidinotransferase | L-Arginine + GABA ⇌ Ornithine + 4-Guanidinobutanoate | cytosol | 2.1.4.1 | 1582__SBML_DOTSBML_DOT__peg.551 | -
gamma-glutamyl-gamma aminobutyric acid dehydrogenase | H2O + NADP + gamma-glutamyl-gamma-butyraldehyde → NADPH + 2 H+ + gamma-Glutamyl-GABA | cytosol | 1.2.1.- | 1582__SBML_DOTSBML_DOT__peg.1246 | -
4-aminobutanal:NAD+ 1-oxidoreductase | H2O + NAD + 4-Aminobutanal → NADH + 2 H+ + GABA | cytosol | 1.2.1.-, 1.2.1.19, 1.2.1.3 | 1582__SBML_DOTSBML_DOT__peg.1246 or 1582__SBML_DOTSBML_DOT__peg.2152 | -
rxn05126 | H2O + NAD + gamma-glutamyl-gamma-butyraldehyde → NADH + 2 H+ + gamma-Glutamyl-GABA | cytosol | 1.2.1.- | 1582__SBML_DOTSBML_DOT__peg.1246 | -

Genes: 1582__SBML_DOTSBML_DOT__peg.1660, 1582__SBML_DOTSBML_DOT__peg.2870, 1582__SBML_DOTSBML_DOT__peg.1249, 1582__SBML_DOTSBML_DOT__peg.1246, 1582__SBML_DOTSBML_DOT__peg.563, 1582__SBML_DOTSBML_DOT__peg.922, 1582__SBML_DOTSBML_DOT__peg.551, 1582__SBML_DOTSBML_DOT__peg.2152, 1582__SBML_DOTSBML_DOT__peg.1661

Subsystem: Arginine and proline metabolism